AGORA2 Escherichia coli O104 H4 str 01 09591: Phenylpropanoid biosynthesis
Organism: Escherichia coli O104 H4 str 01 09591
4 reactions and 2 genes.

1. Coniferyl aldehyde:NADP oxidoreductase (CALDHOR)
   Coniferaldehyde + H2O + NADP+ ⇌ Ferulate + 2 H+ + NADPH  (cytosol)
   Genes: HUSEC41_RS06895 or WP_000173200.1

2. Coniferyl aldehyde:NAD oxidoreductase (CALDOR)
   Coniferaldehyde + H2O + NAD+ ⇌ Ferulate + 2 H+ + NADH  (cytosol)
   Genes: WP_000173200.1 or HUSEC41_RS06895

3. sinapoyl aldehyde:NADP oxidoreductase (SALDOR)
   H2O + NADP+ + Sinapaldehyde ⇌ 2 H+ + NADPH + Sinapate  (cytosol)
   Genes: WP_000173200.1 or HUSEC41_RS06895

4. sinapoyl aldehyde:NAD oxidoreductase (SPLALDOR)
   H2O + NAD+ + Sinapaldehyde ⇌ 2 H+ + NADH + Sinapate  (cytosol)
   Genes: HUSEC41_RS06895 or WP_000173200.1

Genes: HUSEC41_RS06895, WP_000173200.1